A KEGG organism pathway
Organism: Haemophilus influenzae PittEE (nontypeable) (Prokaryotes > Bacteria > other Gammaproteobacteria > Haemophilus)
The steps and any description are KEGG's general ones. This genome's genes are matched to them by orthology.

[Reactions]
  5-Oxoproline => L-Glutamate. ATP + 5-Oxoproline + 2 H2O <=> ADP + Orthophosphate + L-Glutamate (R00251, EC 3.5.2.9). Catalysed by 5-oxoprolinase (ATP-hydrolysing) subunit A: CGSHiEE_03400; 5-oxoprolinase (ATP-hydrolysing) subunit B: CGSHiEE_03390; 5-oxoprolinase (ATP-hydrolysing) subunit C: CGSHiEE_03395.
  NADPH + Glutathione disulfide => NADP+ + Glutathione. 2 Glutathione + NADP+ <=> Glutathione disulfide + NADPH + H+ (R00115, EC 1.8.1.7). Catalysed by glutathione reductase (NADPH): CGSHiEE_02475.
  Cys-Gly => Glycine + L-Cysteine. Cys-Gly + H2O <=> L-Cysteine + Glycine (R00899, EC 3.4.11.1, 3.4.11.2, 3.4.11.23, 3.4.13.-). Catalysed by leucyl aminopeptidase: CGSHiEE_03505; aminopeptidase N: CGSHiEE_05725; dipeptidase D: xerC (CGSHiEE_08720); PepB aminopeptidase: CGSHiEE_07655.
  RX + Glutathione => R-S-Glutathione. RX + Glutathione <=> Halide + R-S-Glutathione (R03522, EC 2.5.1.18). Catalysed by glutathione S-transferase: CGSHiEE_02720.
  R-S-Cysteinylglycine => S-Substituted L-cysteine + Glycine. R-S-Cysteinylglycine + H2O <=> S-Substituted L-cysteine + Glycine (R04951, EC 3.4.11.1, 3.4.11.2, 3.4.11.23, 3.4.13.-). Catalysed by leucyl aminopeptidase: CGSHiEE_03505; aminopeptidase N: CGSHiEE_05725; dipeptidase D: xerC; PepB aminopeptidase: CGSHiEE_07655.
  Glutathione => Glutathione disulfide. 2 Glutathione + ROOH <=> Glutathione disulfide + H2O + ROH (R12578, EC 1.11.1.27). Catalysed by glutathione-dependent peroxiredoxin: CGSHiEE_00105.
  NADP+ => NADPH. 6-Phospho-D-gluconate + NADP+ <=> D-Ribulose 5-phosphate + CO2 + NADPH + H+ (R01528, EC 1.1.1.44). Catalysed by 6-phosphogluconate dehydrogenase: CGSHiEE_00210.
  NADP+ => NADPH. beta-D-Glucose 6-phosphate + NADP+ <=> D-Glucono-1,5-lactone 6-phosphate + NADPH + H+ (R02736, EC 1.1.1.363, 1.1.1.49). Catalysed by glucose-6-phosphate 1-dehydrogenase: CGSHiEE_00190.

This pathway is Glutathione metabolism - Haemophilus influenzae PittEE (nontypeable).
KEGG pathway hip00480
Class: Metabolism > Metabolism of other amino acids
